AGORA2 Staphylococcus epidermidis NIHLM088: Vitamin B2 metabolism
Organism: Staphylococcus epidermidis NIHLM088
12 reactions and 14 genes.

reaction | equation | compartment | EC | gene rule | PMID
DB4PS: 3,4-Dihydroxy-2-butanone-4-phosphate synthase | D-ribulose 5-phosphate(2-) -> 3,4-dihydroxy-2-butanone 4-phosphate + Formate + H+ | cytosol | 4.1.99.12 | 979200.3.2406_6.peg | -
RBFSa: riboflavin synthase | 4-(1-D-Ribitylamino)-5-aminouracil + 3,4-dihydroxy-2-butanone 4-phosphate -> 6,7-Dimethyl-8-(1-D-ribityl)lumazine + 2 H2O + phosphate | cytosol | 2.5.1.9 | 979200.3.2407_8.peg | -
RBFSb: riboflavin synthase | 2 6,7-Dimethyl-8-(1-D-ribityl)lumazine -> 4-(1-D-Ribitylamino)-5-aminouracil + Riboflavin | cytosol | 2.5.1.9 | 979200.3.2405_10.peg | -
RBFK: Riboflavin Kinase | ATP + Riboflavin -> ADP + FMN + H+ | cytosol | 2.7.1.26 | 979200.3.508_19_17.peg | -
FMNAT: FMN Adenylyltransferase | ATP + FMN + H+ -> FAD + Diphosphate | cytosol | 2.7.7.2 | 979200.3.508_19_17.peg | -
DHPPDA2: diaminohydroxyphosphoribosylaminopryrimidine deaminase (25drapp) | 2,5-Diamino-6-(ribosylamino)-4-(3H)-pyrimidinone 5-phosphate + H2O + H+ -> 5-Amino-6-(5-phosphoribosylamino)uracil + Ammonium | cytosol | 3.5.4.26 | 979200.3.2404_2_5.peg | -
APRAUR: 5-amino-6-(5-phosphoribosylamino)uracil reductase | 5-Amino-6-(5-phosphoribosylamino)uracil + H+ + NADPH -> 5-Amino-6-(5-phosphoribitylamino)uracil + NADP+ | cytosol | 1.1.1.193 | 979200.3.2404_2_5.peg | -
PMDPHT: pyrimidine phosphatase | 5-Amino-6-(5-phosphoribitylamino)uracil + H2O -> 4-(1-D-Ribitylamino)-5-aminouracil + phosphate | cytosol | 3.1.3.- | 979200.3.388.peg | -
FERO: Ferroxidase | 4 Fe2+ + 4 H+ + O2 -> 4 Fe3+ + 2 H2O | cytosol | 1.16.3.1 | HMPREF9994_RS02185 | -
GTPCII: GTP cyclohydrolase II | GTP + 3 H2O -> 2,5-Diamino-6-hydroxy-4-(5-phosphoribosylamino)-pyrimidine + Formate + 2 H+ + Diphosphate | cytosol | 3.5.4.25 | 979200.3.2406_6.peg | -
DHPPDA: diaminohydroxyphosphoribosylaminopyrimidine deaminase | 2,5-Diamino-6-hydroxy-4-(5-phosphoribosylamino)-pyrimidine + H2O + H+ -> 5-Amino-6-(5-phosphoribosylamino)uracil + Ammonium | cytosol | 3.5.4.26 | HMPREF9994_RS00240 and HMPREF9994_RS00240 | -
GTPDPK: GTP diphosphokinase | ATP + GTP -> AMP + Guanosine 3-diphosphate 5-triphosphate + H+ | cytosol | 2.7.6.5 | HMPREF9994_RS06760 or (yjbM or EQW00_RS02425 or EQW00_RS06100 or HMPREF9994_RS09545 or HMPREF9994_RS05785) | -

Genes: 979200.3.2404_2_5.peg, 979200.3.2406_6.peg, HMPREF9994_RS00240, HMPREF9994_RS02185, 979200.3.508_19_17.peg, HMPREF9994_RS06760, yjbM, EQW00_RS02425, EQW00_RS06100, HMPREF9994_RS09545, HMPREF9994_RS05785, 979200.3.388.peg, 979200.3.2407_8.peg, 979200.3.2405_10.peg